One subsystem of Bacillus subtilis subsp. subtilis str. 168 SEED model (ModelSEED/ProjectNotebooks), a genome-scale metabolic model of Bacillus subtilis subsp. subtilis str. 168: 5 reactions and 3 genes.

reaction | equation | compartment | EC | gene rule | PMID
MECDPDH | NADH + H+ + 2-C-methyl-D-erythritol2-4-cyclodiphosphate → H2O + NAD + 1-Hydroxy-2-methyl-2-butenyl 4-diphosphate | cytosol | - | peg.2511 | -
1-hydroxy-2-methyl-2-(E)-butenyl 4-diphosphate reductase (ipdp) | NADH + H+ + 1-Hydroxy-2-methyl-2-butenyl 4-diphosphate → H2O + NAD + Isopentenyldiphosphate | cytosol | 1.17.1.2 | peg.2520 | -
Geranyl-diphosphate:isopentenyl-diphosphate geranyltrans-transferase | Isopentenyldiphosphate + Geranyldiphosphate → PPi + Farnesyldiphosphate | cytosol | 2.5.1.1 | peg.2432 | -
Dimethylallyl-diphosphate:isopentenyl-diphosphate | Isopentenyldiphosphate + DMAPP → PPi + Geranyldiphosphate | cytosol | 2.5.1.1 | peg.2432 | -
1-hydroxy-2-methyl-2-(E)-butenyl 4-diphosphate reductase (dmpp) | NADH + H+ + 1-Hydroxy-2-methyl-2-butenyl 4-diphosphate → H2O + NAD + DMAPP | cytosol | 1.17.1.2 | peg.2520 | -

Subsystem: Isoprenoid Biosynthesis